One subsystem of Path2Models BMID000000141386, a genome-scale metabolic model of Sulfolobus tokodaii (strain DSM 16993 / JCM 10545 / NBRC 100140 / 7): 23 reactions and 43 genes.
The model assigns no subsystems; reactions are grouped by the KEGG pathway of their KEGG reaction, so a group may be only a fragment of its pathway. Arrows are two-way because the pipeline did not curate directions.

reaction | equation | compartment | EC | gene rule | PMID
D-fructose-1,6-bisphosphate D-glyceraldehyde-3-phosphate-lyase (glycerone-phosphate-forming) | D-fructofuranose 1,6-bisphosphate(4-) <=> D-glyceraldehyde 3-phosphate + glycerone phosphate | intracellular | 4.1.2.13 | fbp [ST0318] or STK_RS12955 [ST2350] | -
D-Fructose-1,6-bisphosphate 1-phosphohydrolase | H2O + D-fructofuranose 1,6-bisphosphate(4-) <=> beta-D-fructofuranose 6-phosphate(2-) + phosphate | intracellular | 3.1.3.11 | fbp [ST0318] | -
D-arabino-hex-3-ulose-6-phosphate isomerase | beta-D-fructofuranose 6-phosphate(2-) <=> D-arabino-hex-3-ulose 6-phosphate(2-) | intracellular | 5.3.1.27 | hxlB [ST0198] | -
D-arabino-hex-3-ulose-6-phosphate formaldehyde-lyase (D-ribulose-5-phosphate-forming) | D-ribulose 5-phosphate(2-) + formaldehyde <=> D-arabino-hex-3-ulose 6-phosphate(2-) | intracellular | 4.1.2.-, 4.1.2.43 | STK_RS01315 [ST0238] | -
ATP:D-fructose-6-phosphate 1-phosphotransferase | H(+) + D-fructofuranose 1,6-bisphosphate(4-) + ADP <=> ATP + beta-D-fructofuranose 6-phosphate(2-) | intracellular | 2.7.1.11 | fbp [ST0318] | -
Acetate:CoA ligase (AMP-forming) | diphosphate(3-) + AMP + acetyl-CoA(4-) <=> CoA + acetate + ATP | intracellular | 6.2.1.1 | STK_RS00280 [ST0050] or acs [ST0730] or STK_RS06570 [ST1190] or STK_RS10055 [ST1796] or STK_RS10095 [ST1803] or acs [ST2019] or STK_RS11830 [ST2139] or STK_RS14105 [ST2575] | -
phosphate:oxaloacetate carboxy-lyase (adding phosphate;phosphoenolpyruvate-forming) | H(+) + oxaloacetate + phosphate <=> CO(2) + H2O + phosphoenolpyruvate | intracellular | 4.1.1.31 | ppcA [ST2101] or STK_RS05870 [ST1058] | -
pyruvate:ferredoxin 2-oxidoreductase (CoA-acetylating) | H(+) + CO(2) + reduced ferredoxin + acetyl-CoA(4-) <=> CoA + oxidized ferredoxin + pyruvate | intracellular | 1.2.7.-, 1.2.7.1 | STK_RS08545 [ST1531] or STK_RS08555 [ST1532] or STK_RS08560 [ST1533] or porB [ST1787] or STK_RS10000 [ST1788] or STK_RS03845 [ST0687] or STK_RS08320 [ST1487] or STK_RS10380 [ST1865] or STK_RS10450 [ST1879] | -
carbon-monoxide,water:ferredoxin oxidoreductase | CO(2) + reduced ferredoxin <=> oxidized ferredoxin + H2O + carbon monoxide(1+) | intracellular | 1.2.7.4 | cutC [ST0561] or cutB [ST0562] or cutA [ST1781] or cutB [ST1783] | -
carbon monoxide dehydrogenase/acetyl-CoA synthase (CODH/ACS) | H(+) + acetyl-CoA(4-) + 5,6,7,8-tetrahydromethanopterin(3-) <=> CoA + 5-methyl-5,6,7,8-tetrahydromethanopterin + carbon monoxide(1+) | intracellular | 1.2.7.4, 1.2.99.2, 2.1.1.245, 2.3.1.-, 2.3.1.169 | cutC [ST0561] or cutB [ST0562] or cutA [ST1781] or cutB [ST1783] | -
ATP:pyruvate,water phosphotransferase | H2O + pyruvate + ATP <=> 2 H(+) + AMP + phosphoenolpyruvate + phosphate | intracellular | 2.7.9.2 | ppsA [ST1235] or pyk [ST1617] | -
2-phospho-D-glycerate hydro-lyase (phosphoenolpyruvate-forming) | H2O + phosphoenolpyruvate <=> 2-phospho-D-glycerate | intracellular | 4.2.1.11 | eno [ST1212] | -
2-Phospho-D-glycerate 2,3-phosphomutase | 3-phospho-D-glycerate <=> 2-phospho-D-glycerate | intracellular | 5.4.2.1, 5.4.2.4 | STK_RS02150 [ST0377] or STK_RS11740 [ST2120] | -
ATP:(R)-glycerate 2-phosphotransferase | H(+) + 2-phospho-D-glycerate + ADP <=> D-glycerate + ATP | intracellular | 2.7.1.165, 2.7.1.31 | STK_RS11285 [ST2037] | -
Formate:NAD+ oxidoreductase | formate + NAD(+) <=> NADH(2-) + CO(2) | intracellular | 1.2.1.2 | fdhF [ST0081] or fdhF [ST0348] | -
formate:NADP+ oxidoreductase | formate + NADP(+) <=> CO(2) + NADPH | intracellular | 1.2.1.2, 1.2.1.43 | fdhF [ST0081] or fdhF [ST0348] | -
(S)-malate:NAD+ oxidoreductase | H(+) + NADH(2-) + oxaloacetate <=> NAD(+) + (S)-malate | intracellular | 1.1.1.299, 1.1.1.37, 1.1.1.38 | STK_RS10125 [ST1811] | -
3-Phospho-D-glycerate:NAD+ 2-oxidoreductase | H(+) + NADH(2-) + 3-phospho-hydroxypyruvate <=> 3-phospho-D-glycerate + NAD(+) | intracellular | 1.1.1.95 | STK_RS03890 [ST0694] or STK_RS06735 [ST1218] | -
(R)-2-hydroxyacid:NAD+ oxidoreductase | H(+) + NADH(2-) + 3-sulfonatopyruvate(2-) <=> (R)-3-sulfolactate + NAD(+) | intracellular | 1.1.1.-, 1.1.1.272, 1.1.1.337 | STK_RS11580 [ST2090] | -
Coenzyme B:coenzyme M:methanophenazine oxidoreductase | methanophenazine + coenzyme M + Coenzyme B <=> CoM-S-S-CoB(4-) + dihydromethanophenazine | intracellular | 1.8.98.1 | STK_RS10405 [ST1870] or STK_RS10410 [ST1871] or STK_RS10420 [ST1873] or STK_RS10425 [ST1874] or STK_RS10430 [ST1875] | -
5,10-Methylenetetrahydrofolate:glycine hydroxymethyltransferase | (6R)-5,10-methylenetetrahydrofolate + H2O + glycine <=> L-serine + (6S)-5,6,7,8-tetrahydrofolate | intracellular | 2.1.2.1 | glyA [ST1354] or gcvT [ST1206] | -
5,10-methylenetetrahydromethanopterin:glycine hydroxymethyltransferase | H2O + glycine + 5,10-methylenetetrahydromethanopterin(3-) <=> L-serine + 5,6,7,8-tetrahydromethanopterin(3-) | intracellular | 2.1.2.-, 2.1.2.1 | glyA [ST1354] | -
L-Serine:glyoxylate aminotransferase | L-serine + glyoxylate <=> glycine + 3-hydroxypyruvate | intracellular | 2.6.1.45 | glyA [ST1354] | -

Subsystem: Methane metabolism